Cardiolipin Biosynthesis CL(a-13:0/18:2(9Z,11Z)/i-12:0/a-13:0) (SMP0043430, PW044334)

Organism: Homo sapiens
Category: Metabolite Pathway / Disease

Description:
Cardiolipin (CL) is an important component of the inner mitochondrial membrane where it constitutes about 20% of the total lipid composition. It is essential for the optimal function of numerous enzymes that are involved in mitochondrial energy metabolism. (Wikipedia) Cardiolipin biosynthesis occurs mainly in the mitochondria, but there also exists an alternative synthesis route for CDP-diacylglycerol that takes place in the endoplasmic reticulum. This second route may supplement this pathway. All membrane-localized enzymes are coloured dark green in the image. First, dihydroxyacetone phosphate (or glycerone phosphate) from glycolysis is used by the cytosolic enzyme glycerol-3-phosphate dehydrogenase [NAD(+)] to synthesize sn-glycerol 3-phosphate. Second, the mitochondrial outer membrane enzyme glycerol-3-phosphate acyltransferase esterifies an acyl-group to the sn-1 position of sn-glycerol 3-phosphate to form 1-acyl-sn-glycerol 3-phosphate (lysophosphatidic acid or LPA). Third, the enzyme 1-acyl-sn-glycerol-3-phosphate acyltransferase converts LPA into phosphatidic acid (PA or 1,2-diacyl-sn-glycerol 3-phosphate) by esterifying an acyl-group to the sn-2 position of the glycerol backbone. PA is then transferred to the inner mitochondrial membrane to continue cardiolipin synthesis. Fourth, magnesium-dependent phosphatidate cytidylyltransferase catalyzes the conversion of PA into CDP-diacylglycerol. Fifth, CDP-diacylglycerol--glycerol-3-phosphate 3-phosphatidyltransferase synthesizes phosphatidylglycerophosphate (PGP). Sixth, phosphatidylglycerophosphatase and protein-tyrosine phosphatase dephosphorylates PGP to form phosphatidylglycerol (PG). Last, cardiolipin synthase catalyzes the synthesis of cardiolipin by transferring a phosphatidyl group from a second CDP-diacylglycerol to PG. It requires a divalent metal cation cofactor. Newly synthesized cardiolipins undergo remodeling, a process carried out by the enzyme tafazzin. A mutated tafazzin gene disrupts this post-synthetic remodeling and causes Barth syndrome (BTHS), an X-linked human disease (PMID: 16973164). BTHS patients seem to lack acyl specificity and consequently, many potential cardiolipin species can exist (PMID: 16226238).

Proteins:
Phosphatidate cytidylyltransferase 2 (CDS2, O95674); Cardiolipin synthase (CRLS1, Q9UJA2); CDP-diacylglycerol--glycerol-3-phosphate 3-phosphatidyltransferase, mitochondrial (PGS1, Q32NB8); Glycerol-3-phosphate acyltransferase 1, mitochondrial (GPAM, Q9HCL2); Glycerol-3-phosphate dehydrogenase [NAD(+)], cytoplasmic (GPD1, P21695); Phosphatidylglycerophosphatase and protein-tyrosine phosphatase 1 (PTPMT1, Q8WUK0); 1-acyl-sn-glycerol-3-phosphate acyltransferase epsilon (AGPAT5, Q9NUQ2)

Metabolites:
(9Z,11Z)-Octadecadienoyl-CoA; Anteisotridecanoyl-CoA; CDP-DG(a-13:0/18:2(9Z,11Z)); CDP-DG(i-12:0/a-13:0); CL(a-13:0/18:2(9Z,11Z)/i-12:0/a-13:0); Coenzyme A; Cytidine monophosphate; Cytidine triphosphate; Dihydroxyacetone phosphate; Glycerol 3-phosphate; Hydrogen Ion; LPA(a-13:0/0:0); NAD; NADH; PA(a-13:0/18:2(9Z,11Z)); PG(a-13:0/18:2(9Z,11Z)); PGP(a-13:0/18:2(9Z,11Z)); Phosphate; Pyrophosphate; Water

Steps:
1. NADH + Dihydroxyacetone phosphate + Hydrogen Ion => NAD + Glycerol 3-phosphate; enzyme: Glycerol-3-phosphate dehydrogenase [NAD(+)], cytoplasmic (GPD1)
2. Anteisotridecanoyl-CoA + Glycerol 3-phosphate => Coenzyme A + LPA(a-13:0/0:0); enzyme: Glycerol-3-phosphate acyltransferase 1, mitochondrial (GPAM)
3. LPA(a-13:0/0:0) + (9Z,11Z)-Octadecadienoyl-CoA => Coenzyme A + PA(a-13:0/18:2(9Z,11Z)); enzyme: 1-acyl-sn-glycerol-3-phosphate acyltransferase epsilon (AGPAT5)
4. Cytidine triphosphate + PA(a-13:0/18:2(9Z,11Z)) => CDP-DG(a-13:0/18:2(9Z,11Z)) + Pyrophosphate; enzyme: Phosphatidate cytidylyltransferase 2 (CDS2); EC 2.7.7.41
5. CDP-DG(a-13:0/18:2(9Z,11Z)) + Glycerol 3-phosphate => Cytidine monophosphate + PGP(a-13:0/18:2(9Z,11Z)); enzyme: CDP-diacylglycerol--glycerol-3-phosphate 3-phosphatidyltransferase, mitochondrial (PGS1); EC 2.7.8.5
6. Water + PGP(a-13:0/18:2(9Z,11Z)) => PG(a-13:0/18:2(9Z,11Z)) + Phosphate; enzyme: Phosphatidylglycerophosphatase and protein-tyrosine phosphatase 1 (PTPMT1)
7. PG(a-13:0/18:2(9Z,11Z)) + CDP-DG(i-12:0/a-13:0) => Cytidine monophosphate + CL(a-13:0/18:2(9Z,11Z)/i-12:0/a-13:0); enzyme: Cardiolipin synthase (CRLS1)

Linked pathways:
Glycolysis via Dihydroxyacetone phosphate

References:
PMID 16678169, PMID 21173190, PMID 22409430, PMID 18238778, PMID 16460752, PMID 24549054, PMID 7772607, PMID 14702039, PMID 17974005